One subsystem of 699036.5 (emmamglass/PATHGENN), a genome-scale metabolic model of Clostridioides difficile CF5: 4 reactions and 4 genes.
The model file names no subsystems; reactions are grouped by the subsystem or pathway that their identifiers have in BiGG, VMH, KEGG or MetaCyc, so a group may be only a fragment of its pathway.
The model names genes by KEGG entries, such as cdf:CD630_26780. These are probably homologs, not this organism's own genes.

reaction | equation | compartment | EC | gene rule | PMID
Butanoyl-CoA:acetoacetate CoA-transferase | Acetoacetate + Butyryl-CoA <-> Acetoacetyl-CoA + Butyrate | cytosol | 2.8.3.9 | cdf:CD630_26780 or cdc:CD196_2518 | -
2,5-Diaminohexanoate:NAD+ oxidoreductase (deaminating) | 2,5-Diaminohexanoate + H2O + NAD <-> 2-Amino-5-oxohexanoate + NADH + NH3 + H+ | cytosol | 1.4.1.12 | cdf:CD630_04420 | -
2,5-Diaminohexanoate:NADP+ oxidoreductase (deaminating) | H2O + NADP + 2,5-Diaminohexanoate <-> NADPH + NH3 + H+ + 2-Amino-5-oxohexanoate | cytosol | 1.4.1.12 | cdf:CD630_04420 | -
L-Lysine 2,3-aminomutase | L-Lysine <-> L-beta-Lysine | cytosol | 5.4.3.2 | tli:Tlie_1391 | -

Genes: cdf:CD630_26780, cdc:CD196_2518, cdf:CD630_04420, tli:Tlie_1391

Subsystem: Lysine degradation